One subsystem of Geobacter metallireducens GS-15_GCF_000012925.1.seed (wupeng1998/PEAR), a genome-scale metabolic model of Geobacter metallireducens: 22 reactions and 29 genes.
The model file names no subsystems; reactions are grouped by the subsystem or pathway that their identifiers have in BiGG, VMH, KEGG or MetaCyc, so a group may be only a fragment of its pathway.

- ATP + Propionyl-CoA + H2CO3 -> ADP + Phosphate + H+ + D-methylmalonyl-CoA in the cytosol. Propanoyl-CoA:carbon-dioxide ligase (ADP-forming) (EC 6.4.1.3), encoded by WP_004512687.1 or WP_004512686.1.
- L-methylmalonyl-CoA <-> D-methylmalonyl-CoA in the cytosol. Methylmalonyl-CoA epimerase (EC 5.1.99.1), encoded by WP_004512691.1.
- NAD + 2-methyl-3-hydroxy-butyryl-CoA <-> NADH + H+ + 2-Methylacetoacetyl-CoA in the cytosol. (2S,3S)-3-hydroxy-2-methylbutanoyl-CoA:NAD+ oxidoreductase (EC 1.1.1.178, 1.1.1.35), encoded by WP_011365952.1 and (WP_011365952.1 or WP_011365959.1 or WP_081431814.1).
- Acetyl-CoA + Propionyl-CoA <-> CoA + 2-Methylacetoacetyl-CoA in the cytosol. acetyl-CoA:propanoyl-CoA 2-C-acetyltransferase (EC 2.3.1.16, 2.3.1.9), encoded by WP_238378916.1 or WP_004513384.1 or WP_004514591.1 or WP_011366024.1 or WP_011365953.1 or WP_004514045.1.
- Dihydrolipoamide + Isobutyryl-CoA <-> CoA + S-(2-Methylpropionyl)-dihydrolipoamide in the cytosol. 2-methylpropanoyl-CoA:enzyme N6-(dihydrolipoyl)lysine S-(2-methylpropanoyl)transferase (EC 2.3.1.168), encoded by WP_004514775.1.
- Lipoamide + 2-Methyl-1-hydroxypropyl-TPP <-> TPP + S-(2-Methylpropionyl)-dihydrolipoamide in the cytosol. rxn07431 (EC 1.2.4.4), encoded by WP_004514776.1 and WP_004514777.1.
- TPP + H+ + 3MOP -> CO2 + 2-Methyl-1-hydroxybutyl-TPP in the cytosol. rxn07434 (EC 1.2.4.4), encoded by WP_004514776.1 and WP_004514777.1.
- Lipoamide + 2-Methyl-1-hydroxybutyl-TPP <-> TPP + S-(2-Methylbutanoyl)-dihydrolipoamide-E in the cytosol. rxn07435 (EC 1.2.4.4), encoded by WP_004514776.1 and WP_004514777.1.
- Lipoamide + 3-Methyl-1-hydroxybutyl-TPP <-> TPP + S-(3-Methylbutanoyl)-dihydrolipoamide-E in the cytosol. rxn07433 (EC 1.2.4.4), encoded by WP_004514776.1 and WP_004514777.1.
- TPP + H+ + 3-Methyl-2-oxobutanoate -> CO2 + 2-Methyl-1-hydroxypropyl-TPP in the cytosol. rxn07430 (EC 1.2.4.4), encoded by WP_004514776.1 and WP_004514777.1.
- TPP + H+ + 4MOP -> CO2 + 3-Methyl-1-hydroxybutyl-TPP in the cytosol. rxn07432 (EC 1.2.4.4), encoded by WP_004514776.1 and WP_004514777.1.
- Dihydrolipoamide + Isovaleryl-CoA <-> CoA + S-(3-Methylbutanoyl)-dihydrolipoamide-E in the cytosol. 3-methylbutanoyl-CoA:enzyme N6-(dihydrolipoyl)lysine S-(3-methylbutanoyl)transferase (EC 2.3.1.168), encoded by WP_004514775.1.
- Dihydrolipoamide + 2-Methylbutyryl-CoA <-> CoA + S-(2-Methylbutanoyl)-dihydrolipoamide-E in the cytosol. (S)-2-methylbutanoyl-CoA:enzyme N6-(dihydrolipoyl)lysine S-(2-methylbutanoyl)transferase (EC 2.3.1.168), encoded by WP_004514775.1.
- HMG-CoA <-> H2O + 3-Methylglutaconyl-CoA in the cytosol. (S)-3-Hydroxy-3-methylglutaryl-CoA hydro-lyase (trans-3-methylglutaconyl-CoA-forming) (EC 4.2.1.18), encoded by WP_011366176.1.
- 2-Oxoglutarate + L-Isoleucine <-> L-Glutamate + 3MOP in the cytosol. L-Isoleucine:2-oxoglutarate aminotransferase (EC 2.6.1.42), encoded by WP_004514563.1.
- 2-Oxoglutarate + L-Valine <-> L-Glutamate + 3-Methyl-2-oxobutanoate in the cytosol. L-Valine:2-oxoglutarate aminotransferase (EC 2.6.1.42, 2.6.1.6), encoded by WP_004514563.1.
- 2-Oxoglutarate + L-Leucine <-> L-Glutamate + 4MOP in the cytosol. L-Leucine:2-oxoglutarate aminotransferase (EC 2.6.1.42, 2.6.1.6, 2.6.1.67), encoded by WP_004514563.1.
- H2O + Methacrylyl-CoA <-> (S)-3-Hydroxyisobutyryl-CoA in the cytosol. (S)-3-Hydroxyisobutyryl-CoA hydro-lyase (EC 4.2.1.17), encoded by WP_148206080.1 or WP_004514046.1 or WP_004512507.1 or WP_011365963.1 or WP_238378998.1 or WP_011365968.1 or WP_011365960.1.
- 2-methyl-3-hydroxy-butyryl-CoA <-> H2O + Tiglyl-CoA in the cytosol. (2S,3S)-3-Hydroxy-2-methylbutanoyl-CoA hydro-liase (EC 4.2.1.17), encoded by WP_148206080.1 or WP_004514046.1 or WP_004512507.1 or WP_011365963.1 or WP_238378998.1 or WP_011365968.1 or WP_011365960.1 or WP_011365952.1.
- FADH2 + Dimethylacryloyl-CoA -> FAD + H+ + Isovaleryl-CoA in the cytosol. 3-Methylbutanoyl-CoA:(acceptor) 2,3-oxidoreductase (EC 1.3.8.4, 1.3.99.10, 1.3.99.3), encoded by WP_004512512.1.
- L-methylmalonyl-CoA <-> Succinyl-CoA in the cytosol. (R)-Methylmalonyl-CoA CoA-carbonylmutase (EC 5.4.99.2), encoded by WP_004513381.1 or WP_004512689.1.
- ATP + H2CO3 + Dimethylacryloyl-CoA -> ADP + Phosphate + H+ + 3-Methylglutaconyl-CoA in the cytosol. 3-Methylcrotonoyl-CoA:carbon-dioxide ligase (ADP-forming) (EC 6.4.1.4), encoded by WP_004512513.1 or WP_004512516.1.

Subsystem: Valine, leucine and isoleucine degradation